# Vancomycin resistance - Clostridium botulinum B Eklund 17B (NRP)
KEGG pathway cbk01502
Organism: Clostridium botulinum B Eklund 17B (NRP) (Prokaryotes > Bacteria > Clostridia > Clostridium)
Genes are placed on KEGG's reference pathway by orthology. The organism may not use every step.
Class: Human Diseases > Drug resistance: antimicrobial

[Interactions and regulation (reference wiring, genes placed by orthology)]
  Key: -> activation, -| inhibition, => induced expression, =| repressed expression, --- binding, -+- dissociation, ..> indirect effect, -/- lost interaction, ... state change.
  Vancomycin is linked to CLL_A2532 [vanSB]/CLL_A3542 [vanSB] (relation type not given)
  CLL_A2532 [vanSB]/CLL_A3542 [vanSB] -> CLL_A1387 [vanRC]/CLL_A3074 [vanRC] (phosphorylation)
  CLL_A1387 [vanRC]/CLL_A3074 [vanRC] => CLL_A1481 [vanY]

[Genes]
  CLL_A2532: two-component sensor histidine kinase [K18345; EC 2.7.13.3]
  CLL_A3542: sensor histidine kinase [K18345; EC 2.7.13.3]
  CLL_A1387: regulatory protein VanR [K18349]
  CLL_A3074: regulatory protein VanR [K18349]
  ddlB (CLL_A3075): D-alanine--D-alanine ligase [K01921; EC 6.3.2.4]
  alr (CLL_A1573): alanine racemase [K01775; EC 5.1.1.1]
  murF (CLL_A2444): UDP-N-acetylmuramoyl-tripeptide--D-alanyl-D-alanine ligase [K01929; EC 6.3.2.10]
  mraY (CLL_A2443): phospho-N-acetylmuramoyl-pentapeptide-transferase [K01000; EC 2.7.8.13]
  murG (CLL_A0788): undecaprenyldiphospho-muramoylpentapeptide beta-N-acetylglucosaminyltransferase [K02563; EC 2.4.1.227]
  CLL_A1481: serine-type D-Ala-D-Ala carboxypeptidase [K07260; EC 3.4.17.14]
